Path2Models BMID000000142169: Valine, leucine and isoleucine biosynthesis
Organism: Corynebacterium ulcerans 0102
24 reactions and 11 genes.
The model assigns no subsystems; reactions are grouped by the KEGG pathway of their KEGG reaction, so a group may be only a fragment of its pathway. Arrows are two-way because the pipeline did not curate directions.

1. R03898, EC 4.2.1.35
   H2O + citraconate(2-) <=> D-erythro-3-methylmalate(2-)  (intracellular)
   Genes: CULC0102_1085 or CULC0102_1086

2. (2R,3S)-3-methylmalate:NAD+ oxidoreductase, EC 1.1.1.85, 1.1.1.n5
   NADH(2-) + CO(2) + 2-oxobutanoate <=> D-erythro-3-methylmalate(2-) + NAD(+)  (intracellular)
   Genes: CULC0102_1060

3. 3-Isopropylmalate:NAD+ oxidoreductase, EC 1.1.1.85
   H(+) + NADH(2-) + (2S)-2-isopropyl-3-oxosuccinate(2-) <=> NAD(+) + (2R,3S)-3-isopropylmalate(2-)  (intracellular)
   Genes: CULC0102_1060

4. 3-Isopropylmalate hydro-lyase, EC 4.2.1.33
   (2R,3S)-3-isopropylmalate(2-) <=> 2-isopropylmaleate(2-) + H2O  (intracellular)
   Genes: CULC0102_1085 or CULC0102_1086

5. 2-Isopropylmalate hydro-lyase, EC 4.2.1.33
   (2S)-2-isopropylmalate(2-) <=> 2-isopropylmaleate(2-) + H2O  (intracellular)
   Genes: CULC0102_1085 or CULC0102_1086

6. L-leucine:NAD+ oxidoreductase (deaminating), EC 1.4.1.9
   H(+) + NADH(2-) + NH4(+) + 4-methyl-2-oxopentanoate <=> L-leucine zwitterion + H2O + NAD(+)  (intracellular)
   Genes: CULC0102_1670

7. L-Leucine:2-oxoglutarate aminotransferase, EC 2.6.1.42, 2.6.1.6, 2.6.1.67
   4-methyl-2-oxopentanoate + L-glutamate <=> L-leucine zwitterion + 2-oxoglutarate  (intracellular)
   Genes: CULC0102_1670

8. L-Valine:2-oxoglutarate aminotransferase, EC 2.6.1.42, 2.6.1.6
   3-methyl-2-oxobutanoate + L-glutamate <=> L-valine zwitterion + 2-oxoglutarate  (intracellular)
   Genes: CULC0102_1670 or CULC0102_2146

9. L-Isoleucine:2-oxoglutarate aminotransferase, EC 2.6.1.42, 2.6.1.67
   2-oxoglutarate + L-isoleucine zwitterion <=> (S)-3-methyl-2-oxovalerate + L-glutamate  (intracellular)
   Genes: CULC0102_1670

10. (R)-2,3-Dihydroxy-3-methylpentanoate hydro-lyase, EC 4.2.1.9
   H2O + (S)-3-methyl-2-oxovalerate <=> (2R,3R)-2,3-dihydroxy-3-methylpentanoate  (intracellular)
   Genes: CULC0102_1048

11. (R)-2,3-Dihydroxy-3-methylpentanoate:NADP+ oxidoreductase (isomerizing), EC 1.1.1.86
   H(+) + (R)-3-hydroxy-3-methyl-2-oxopentanoate + NADPH <=> (2R,3R)-2,3-dihydroxy-3-methylpentanoate + NADP(+)  (intracellular)
   Genes: CULC0102_1053

12. (R)-2,3-Dihydroxy-3-methylbutanoate:NADP+ oxidoreductase (isomerizing), EC 1.1.1.86
   H(+) + 3-hydroxy-3-methyl-2-oxobutanoate + NADPH <=> NADP(+) + 2,3-dihydroxy-3-methylbutanoate  (intracellular)
   Genes: CULC0102_1053

13. 2,3-Dihydroxy-3-methylbutanoate hydro-lyase, EC 4.2.1.9
   2,3-dihydroxy-3-methylbutanoate <=> H2O + 3-methyl-2-oxobutanoate  (intracellular)
   Genes: CULC0102_1048

14. acetyl-CoA:3-methyl-2-oxobutanoate C-acetyltransferase (thioester-hydrolysing, carboxymethyl-forming), EC 2.3.3.13, 4.1.3.12
   H2O + acetyl-CoA(4-) + 3-methyl-2-oxobutanoate <=> H(+) + CoA + (2S)-2-isopropylmalate(2-)  (intracellular)
   Genes: CULC0102_0248

15. L-Valine:pyruvate aminotransferase, EC 2.6.1.66
   3-methyl-2-oxobutanoate + L-alanine zwitterion <=> L-valine zwitterion + pyruvate  (intracellular)
   Genes: CULC0102_2146 or CULC0102_1670

16. pyruvate:2-oxobutanoate acetaldehydetransferase (decarboxylating), EC 2.2.1.6, 4.1.3.18
   H(+) + 2-oxobutanoate + pyruvate <=> (S)-2-hydroxy-2-ethyl-3-oxobutanoate + CO(2)  (intracellular)
   Genes: CULC0102_1051 or CULC0102_1052

17. (S)-2-Aceto-2-hydroxybutanoate:NADP+ oxidoreductase (isomerizing), EC 1.1.1.86, 5.4.99.3
   (S)-2-hydroxy-2-ethyl-3-oxobutanoate <=> (R)-3-hydroxy-3-methyl-2-oxopentanoate  (intracellular)
   Genes: CULC0102_1053

18. pyruvate:pyruvate acetaldehydetransferase (decarboxylating), EC 2.2.1.6, 4.1.3.18
   H(+) + 2 pyruvate <=> CO(2) + 2-acetyllactate  (intracellular)
   Genes: CULC0102_1051 or CULC0102_1052

19. 2-Acetolactate methylmutase, EC 1.1.1.86, 5.4.99.3
   3-hydroxy-3-methyl-2-oxobutanoate <=> 2-acetyllactate  (intracellular)
   Genes: CULC0102_1053

20. R01652, EC 1.1.1.85
   H(+) + (2S)-2-isopropyl-3-oxosuccinate(2-) <=> CO(2) + 4-methyl-2-oxopentanoate  (intracellular)
   Genes: CULC0102_1060

21. L-Valine:NAD+ oxidoreductase(deaminating), EC 1.4.1.23, 1.4.1.9
   H(+) + NADH(2-) + NH4(+) + 3-methyl-2-oxobutanoate <=> L-valine zwitterion + H2O + NAD(+)  (intracellular)
   Genes: CULC0102_1670 or CULC0102_2146

22. L-Isoleucine:NAD+ oxidoreductase(deaminating), EC 1.4.1.9
   H2O + L-isoleucine zwitterion + NAD(+) <=> H(+) + NADH(2-) + NH4(+) + (S)-3-methyl-2-oxovalerate  (intracellular)
   Genes: CULC0102_1670

23. L-threonine ammonia-lyase (2-oxobutanoate-forming), EC 4.3.1.19
   NH4(+) + 2-oxobutanoate <=> L-threonine zwitterion  (intracellular)
   Genes: CULC0102_1610

24. (R)-2-Methylmalate hydro-lyase, EC 4.2.1.35
   H2O + citraconate(2-) <=> D-citramalate(2-)  (intracellular)
   Genes: CULC0102_1085 or CULC0102_1086